miBC2022_Adlercreutzia_aquisgranensis_DSM108611-draft (thh32/MiMiC2): palmitate biosynthesis I (type I fatty acid synthase)
Organism: an organism or community that the file does not name
40 reactions and 3 genes.

1. Butyryl-[acyl-carrier protein]:malonyl-CoA C-acyltransferase(decarboxylating, oxoacyl- and enoyl-reducing) (rxn05322_c0), EC 2.3.1.86
   H+ + NADH + But-2-enoyl-[acyl-carrier protein] → NAD + Butyryl-ACP  (cytosol)
   Genes: NODE_2_length_231501_cov_405.541759_181802_183490 or NODE_3_length_224018_cov_390.624977_219546_221111

2. butyryl-[acyl-carrier protein]:malonyl-[acyl-carrier-protein] C-acyltransferase (decarboxylating) (rxn05346_c0), EC 2.3.1.86
   H+ + Butyryl-ACP + Malonyl-acyl-carrierprotein- → CO2 + 3-Oxohexanoyl-[acp] + ACP  (cytosol)
   Genes: NODE_2_length_231501_cov_405.541759_181802_183490 or NODE_3_length_224018_cov_390.624977_219546_221111

3. (3R)-3-Hydroxyhexanoyl-[acyl-carrier-protein]:NADP+ oxidoreductase (rxn05337_c0), EC 2.3.1.86
   NADP + D-3-Hydroxyhexanoyl-[acp] ⇌ H+ + NADPH + 3-Oxohexanoyl-[acp]  (cytosol)
   Genes: NODE_2_length_231501_cov_405.541759_181802_183490 or NODE_3_length_224018_cov_390.624977_219546_221111

4. acetyl-CoA:[acyl-carrier-protein] S-acetyltransferase (rxn05349_c0), EC 2.3.1.86
   Acetyl-CoA + ACP ⇌ CoA + Acetyl-ACP  (cytosol)
   Genes: NODE_2_length_231501_cov_405.541759_181802_183490 or NODE_3_length_224018_cov_390.624977_219546_221111

5. Acyl-[acyl-carrier-protein]:malonyl-[acyl-carrier-protein] C-acyltransferase (decarboxylating) (rxn05347_c0), EC 2.3.1.86
   H+ + Malonyl-acyl-carrierprotein- + Acetyl-ACP → CO2 + Acetoacetyl-ACP + ACP  (cytosol)
   Genes: NODE_2_length_231501_cov_405.541759_181802_183490 or NODE_3_length_224018_cov_390.624977_219546_221111

6. (3R)-3-Hydroxybutanoyl-[acyl-carrier protein]:NADP+ oxidoreductase (rxn05339_c0), EC 2.3.1.86
   NADP + (R)-3-Hydroxybutanoyl-[acyl-carrier protein] ⇌ H+ + NADPH + Acetoacetyl-ACP  (cytosol)
   Genes: NODE_2_length_231501_cov_405.541759_181802_183490 or NODE_3_length_224018_cov_390.624977_219546_221111

7. Malonyl-CoA:[acyl-carrier-protein] S-malonyltransferase (rxn05465_c0), EC 2.3.1.86
   Malonyl-CoA + ACP → CoA + Malonyl-acyl-carrierprotein-  (cytosol)
   Genes: NODE_2_length_231501_cov_405.541759_181802_183490 or NODE_3_length_224018_cov_390.624977_219546_221111

8. Octanoyl-[acyl-carrier protein]:malonyl-[acyl-carrier-protein] C-acyltransferase (decarboxylating) (rxn05343_c0), EC 2.3.1.86
   H+ + Octanoyl-ACP + Malonyl-acyl-carrierprotein- → CO2 + 3-oxodecanoyl-acp + ACP  (cytosol)
   Genes: NODE_2_length_231501_cov_405.541759_181802_183490 or NODE_3_length_224018_cov_390.624977_219546_221111

9. (3R)-3-Hydroxydecanoyl-[acyl-carrier-protein]:NADP+ oxidoreductase (rxn05338_c0), EC 2.3.1.86
   H+ + NADPH + 3-oxodecanoyl-acp → NADP + (R)-3-Hydroxydecanoyl-[acyl-carrier protein]  (cytosol)
   Genes: NODE_2_length_231501_cov_405.541759_181802_183490 or NODE_3_length_224018_cov_390.624977_219546_221111

10. (3R)-3-Hydroxybutanoyl-[acyl-carrier-protein] hydro-lyase (rxn05333_c0), EC 2.3.1.86
   (R)-3-Hydroxydecanoyl-[acyl-carrier protein] ⇌ H2O + (2E)-Decenoyl-[acp]  (cytosol)
   Genes: NODE_2_length_231501_cov_405.541759_181802_183490 or NODE_3_length_224018_cov_390.624977_219546_221111

11. Decanoyl-[acyl-carrier protein]:malonyl-CoA C-acyltransferase(decarboxylating, oxoacyl- and enoyl-reducing) (rxn05327_c0), EC 2.3.1.86
   H+ + NADH + (2E)-Decenoyl-[acp] → NAD + Decanoyl-ACP  (cytosol)
   Genes: NODE_2_length_231501_cov_405.541759_181802_183490 or NODE_3_length_224018_cov_390.624977_219546_221111

12. Decanoyl-[acyl-carrier protein]:malonyl-[acyl-carrier-protein] C-acyltransferase (decarboxylating) (rxn05348_c0), EC 2.3.1.86
   H+ + Decanoyl-ACP + Malonyl-acyl-carrierprotein- → CO2 + 3-oxododecanoyl-acp + ACP  (cytosol)
   Genes: NODE_2_length_231501_cov_405.541759_181802_183490 or NODE_3_length_224018_cov_390.624977_219546_221111

13. (3R)-3-Hydroxydodecanoyl-[acyl-carrier-protein]:NADP+ oxidoreductase (rxn05340_c0), EC 2.3.1.86
   NADP + D-3-Hydroxydodecanoyl-[acp] ⇌ H+ + NADPH + 3-oxododecanoyl-acp  (cytosol)
   Genes: NODE_2_length_231501_cov_405.541759_181802_183490 or NODE_3_length_224018_cov_390.624977_219546_221111

14. fatty-acyl-ACP hydrolase (rxn08433_c0), EC 3.1.2.14
   H2O + Decanoyl-ACP → H+ + ACP + Decanoate  (cytosol)

15. Decanoyl-[acyl-carrier protein]:malonyl-CoA C-acyltransferase(decarboxylating, oxoacyl- and enoyl-reducing and thioester-hydrolysing) (rxn05356_c0), EC 2.3.1.86, 2.3.1.85
   H+ + NADPH + (2E)-Decenoyl-[acp] → NADP + Decanoyl-ACP  (cytosol)
   Genes: NODE_2_length_231501_cov_405.541759_181802_183490 or NODE_3_length_224018_cov_390.624977_219546_221111

16. Tetradecanoyl-[acyl-carrier protein]:malonyl-[acyl-carrier-protein] C-acyltransferase (decarboxylating) (rxn05344_c0), EC 2.3.1.86
   H+ + Myristoyl-ACP + Malonyl-acyl-carrierprotein- → CO2 + 3-oxohexadecanoyl-acp + ACP  (cytosol)
   Genes: NODE_2_length_231501_cov_405.541759_181802_183490 or NODE_3_length_224018_cov_390.624977_219546_221111

17. (3R)-3-Hydroxypalmitoyl-[acyl-carrier-protein]:NADP+ oxidoreductase (rxn05336_c0), EC 2.3.1.86
   NADP + R-3-hydroxypalmitoyl-acyl-carrierprotein- ⇌ H+ + NADPH + 3-oxohexadecanoyl-acp  (cytosol)
   Genes: NODE_2_length_231501_cov_405.541759_181802_183490 or NODE_3_length_224018_cov_390.624977_219546_221111

18. dodecanoyl-[acyl-carrier-protein]:malonyl-[acyl-carrier-protein] C-acyltransferase (decarboxylating) (rxn05345_c0), EC 2.3.1.86
   H+ + Dodecanoyl-ACP + Malonyl-acyl-carrierprotein- → CO2 + 3-oxotetradecanoyl-acp + ACP  (cytosol)
   Genes: NODE_2_length_231501_cov_405.541759_181802_183490 or NODE_3_length_224018_cov_390.624977_219546_221111

19. (3R)-3-Hydroxytetradecanoyl-[acyl-carrier-protein]:NADP+ oxidoreductase (rxn05342_c0), EC 2.3.1.86
   NADP + HMA ⇌ H+ + NADPH + 3-oxotetradecanoyl-acp  (cytosol)
   Genes: NODE_2_length_231501_cov_405.541759_181802_183490 or NODE_3_length_224018_cov_390.624977_219546_221111

20. hexanoyl-[acyl-carrier protein]:malonyl-[acyl-carrier-protein] C-acyltransferase (decarboxylating) (rxn05350_c0), EC 2.3.1.86
   H+ + Hexanoyl-ACP + Malonyl-acyl-carrierprotein- → CO2 + 3-oxooctanoyl-acp + ACP  (cytosol)
   Genes: NODE_2_length_231501_cov_405.541759_181802_183490 or NODE_3_length_224018_cov_390.624977_219546_221111

21. (3R)-3-Hydroxyoctanoyl-[acyl-carrier-protein]:NADP+ oxidoreductase (rxn05341_c0), EC 2.3.1.86
   NADP + (R)-3-Hydroxyoctanoyl-[acyl-carrier protein] ⇌ H+ + NADPH + 3-oxooctanoyl-acp  (cytosol)
   Genes: NODE_2_length_231501_cov_405.541759_181802_183490 or NODE_3_length_224018_cov_390.624977_219546_221111

22. Dodecanoyl-[acyl-carrier protein]:malonyl-CoA C-acyltransferase(decarboxylating, oxoacyl- and enoyl-reducing) (rxn05324_c0), EC 2.3.1.86
   H+ + NADH + (2E)-Dodecenoyl-[acp] → NAD + Dodecanoyl-ACP  (cytosol)
   Genes: NODE_2_length_231501_cov_405.541759_181802_183490 or NODE_3_length_224018_cov_390.624977_219546_221111

23. Dodecanoyl-[acyl-carrier-protein] hydrolase (rxn06556_c0), EC 3.1.2.21
   H2O + Dodecanoyl-ACP → H+ + ACP + ddca  (cytosol)
   Genes: NODE_6_length_162933_cov_400.537518_15612_18230

24. (3R)-3-Hydroxybutanoyl-[acyl-carrier-protein] hydro-lyase (rxn05330_c0), EC 2.3.1.86
   D-3-Hydroxyhexanoyl-[acp] ⇌ H2O + (2E)-Hexenoyl-[acp]  (cytosol)
   Genes: NODE_2_length_231501_cov_405.541759_181802_183490 or NODE_3_length_224018_cov_390.624977_219546_221111

25. Hexanoyl-[acyl-carrier protein]:malonyl-CoA C-acyltransferase(decarboxylating, oxoacyl- and enoyl-reducing) (rxn05326_c0), EC 2.3.1.86
   H+ + NADH + (2E)-Hexenoyl-[acp] → NAD + Hexanoyl-ACP  (cytosol)
   Genes: NODE_2_length_231501_cov_405.541759_181802_183490 or NODE_3_length_224018_cov_390.624977_219546_221111

26. Hexanoyl-[acyl-carrier protein]:oxoacyl- and enoyl-reducing and thioester-hydrolysing) (rxn05357_c0), EC 2.3.1.86, 2.3.1.85
   H+ + NADPH + (2E)-Hexenoyl-[acp] → NADP + Hexanoyl-ACP  (cytosol)
   Genes: NODE_2_length_231501_cov_405.541759_181802_183490 or NODE_3_length_224018_cov_390.624977_219546_221111

27. (3R)-3-Hydroxypalmitoyl-[acyl-carrier-protein] hydro-lyase (rxn05332_c0), EC 2.3.1.86
   R-3-hydroxypalmitoyl-acyl-carrierprotein- ⇌ H2O + (2E)-Hexadecenoyl-[acp]  (cytosol)
   Genes: NODE_2_length_231501_cov_405.541759_181802_183490 or NODE_3_length_224018_cov_390.624977_219546_221111

28. Hexadecanoyl-[acyl-carrier protein]:malonyl-CoA C-acyltransferase(decarboxylating, oxoacyl- and enoyl-reducing) (rxn05328_c0), EC 2.3.1.86
   H+ + NADH + (2E)-Hexadecenoyl-[acp] → NAD + hexadecanoyl-acp  (cytosol)
   Genes: NODE_2_length_231501_cov_405.541759_181802_183490 or NODE_3_length_224018_cov_390.624977_219546_221111

29. Hexadecanoyl-[acyl-carrier protein:malonyl-CoA C-acyltransferase(decarboxylating, oxoacyl- and enoyl-reducing and thioester-hydrolysing) (rxn05354_c0), EC 2.3.1.86, 2.3.1.85
   H+ + NADPH + (2E)-Hexadecenoyl-[acp] → NADP + hexadecanoyl-acp  (cytosol)
   Genes: NODE_2_length_231501_cov_405.541759_181802_183490 or NODE_3_length_224018_cov_390.624977_219546_221111

30. (3R)-3-Hydroxybutanoyl-[acyl-carrier-protein] hydro-lyase (rxn05334_c0), EC 2.3.1.86
   (R)-3-Hydroxyoctanoyl-[acyl-carrier protein] → H2O + (2E)-Octenoyl-[acp]  (cytosol)
   Genes: NODE_2_length_231501_cov_405.541759_181802_183490 or NODE_3_length_224018_cov_390.624977_219546_221111

31. Octanoyl-[acyl-carrier protein]:malonyl-CoA C-acyltransferase(decarboxylating, oxoacyl- and enoyl-reducing) (rxn05325_c0), EC 2.3.1.86
   H+ + NADH + (2E)-Octenoyl-[acp] → NAD + Octanoyl-ACP  (cytosol)
   Genes: NODE_2_length_231501_cov_405.541759_181802_183490 or NODE_3_length_224018_cov_390.624977_219546_221111

32. fatty-acyl-ACP hydrolase (rxn08438_c0), EC 3.1.2.14
   H2O + Octanoyl-ACP → H+ + ACP + octanoate  (cytosol)

33. Octanoyl-[acyl-carrier protein]:malonyl-CoA C-acyltransferase(decarboxylating, oxoacyl- and enoyl-reducing and thioester-hydrolysing) (rxn05352_c0), EC 2.3.1.86, 2.3.1.85
   H+ + NADPH + (2E)-Octenoyl-[acp] → NADP + Octanoyl-ACP  (cytosol)
   Genes: NODE_2_length_231501_cov_405.541759_181802_183490 or NODE_3_length_224018_cov_390.624977_219546_221111

34. (3R)-3-Hydroxypalmitoyl-[acyl-carrier-protein] hydro-lyase (rxn05335_c0), EC 2.3.1.86
   HMA ⇌ H2O + (2E)-Tetradecenoyl-[acp]  (cytosol)
   Genes: NODE_2_length_231501_cov_405.541759_181802_183490 or NODE_3_length_224018_cov_390.624977_219546_221111

35. Tetradecanoyl-[acyl-carrier protein]:malonyl-CoA C-acyltransferase(decarboxylating, oxoacyl- and enoyl-reducing) (rxn05323_c0), EC 2.3.1.86
   H+ + NADH + (2E)-Tetradecenoyl-[acp] → NAD + Myristoyl-ACP  (cytosol)
   Genes: NODE_2_length_231501_cov_405.541759_181802_183490 or NODE_3_length_224018_cov_390.624977_219546_221111

36. fatty-acyl-ACP hydrolase (rxn08434_c0), EC 3.1.2.14
   H2O + Myristoyl-ACP → H+ + ACP + Myristic acid  (cytosol)

37. Tetradecanoyl-[acyl-carrier protein]:malonyl-CoA C-acyltransferase(decarboxylating, oxoacyl- and enoyl-reducing and thioester-hydrolysing) (rxn05351_c0), EC 2.3.1.86, 2.3.1.85
   H+ + NADPH + (2E)-Tetradecenoyl-[acp] → NADP + Myristoyl-ACP  (cytosol)
   Genes: NODE_2_length_231501_cov_405.541759_181802_183490 or NODE_3_length_224018_cov_390.624977_219546_221111

38. Dodecanoyl-[acyl-carrier protein]: malonyl-CoA C-acyltransferase(decarboxylating, oxoacyl- and enoyl-reducing and thioester-hydrolysing) (rxn05355_c0), EC 2.3.1.86, 2.3.1.85
   H+ + NADPH + (2E)-Dodecenoyl-[acp] → NADP + Dodecanoyl-ACP  (cytosol)
   Genes: NODE_2_length_231501_cov_405.541759_181802_183490 or NODE_3_length_224018_cov_390.624977_219546_221111

39. fatty-acyl-ACP hydrolase (rxn09456_c0), EC 3.1.2.14
   H2O + Octadecanoyl-ACP → H+ + ACP + ocdca  (cytosol)

40. RXN-9548 (rxn34724_c0), EC 3.1.2.14
   H2O + Stearoyl-[acyl-carrier protein] → H+ + ACP + ocdca  (cytosol)

Genes: NODE_2_length_231501_cov_405.541759_181802_183490, NODE_3_length_224018_cov_390.624977_219546_221111, NODE_6_length_162933_cov_400.537518_15612_18230